Metabolic pathways - Leucoraja erinaceus (little skate) (part 11 of 13)
KEGG pathway leri01100
Organism: Leucoraja erinaceus (little skate) (Eukaryotes > Animals > other Vertebrates > Cartilaginous fishes)
Genes are placed on KEGG's reference pathway by orthology. The organism may not use every step.

## Further reactions
Calcitriol <=> Calcitetrol. Calcitriol + 2 Reduced adrenal ferredoxin + 2 H+ + Oxygen <=> Calcitetrol + 2 Oxidized adrenal ferredoxin + H2O (R09515, EC 1.14.15.16). Catalysed by vitamin D3 24-hydroxylase: cyp24a1.
1-Acylglycerol <=> 1-Acyl-sn-glycerol 3-phosphate. ATP + 1-Acylglycerol <=> ADP + 1-Acyl-sn-glycerol 3-phosphate (R02757, EC 2.7.1.94). Catalysed by acylglycerol kinase: agk (129706112).
1-Acylglycerol <=> 1,2-Diacyl-sn-glycerol. Acyl-CoA + 1-Acylglycerol <=> CoA + 1,2-Diacyl-sn-glycerol (R03755, EC 2.3.1.22). Catalysed by 2-acylglycerol O-acyltransferase 2: mogat2 (129698407), mogat3a (129715386); 2-acylglycerol O-acyltransferase 1: 129703721.
1-Acylglycerol <=> 1,2-Diacyl-sn-glycerol. 2,3-Dehydroacyl-CoA + 1-Acylglycerol <=> CoA + 1,2-Diacyl-sn-glycerol (R03756, EC 2.3.1.22). Catalysed by 2-acylglycerol O-acyltransferase 2: mogat2, mogat3a; 2-acylglycerol O-acyltransferase 1: 129703721.
Globotriaosylceramide <=> Globoside. H2O + Globoside <=> N-Acetyl-D-galactosamine + Globotriaosylceramide (R05963, EC 3.2.1.52). Catalysed by hexosaminidase: hexb.
Globoside <=> Galactosylgloboside. UDP-D-galactose + Globoside <=> UDP + Galactosylgloboside (R05964, EC 2.4.1.-). Catalysed by beta-1,3-galactosyltransferase 5: 129707569.
Galactosylgloboside <=> Monosialylgalactosylgloboside. CMP-N-acetylneuraminate + Galactosylgloboside <=> CMP + Monosialylgalactosylgloboside (R05967, EC 2.4.3.2). Catalysed by beta-galactoside alpha-2,3-sialyltransferase (sialyltransferase 4A): 129696200, 129696201; beta-galactoside alpha-2,3-sialyltransferase (sialyltransferase 4B): st3gal2.
Monosialylgalactosylgloboside <=> V3(NeuAc)2-Gb5Cer. Monosialylgalactosylgloboside + CMP-N-acetylneuraminate <=> V3(NeuAc)2-Gb5Cer + CMP (R13175, EC 2.4.3.8). Catalysed by alpha-N-acetylneuraminate alpha-2,8-sialyltransferase (sialyltransferase 8A): 129707670.
IV4-alpha-Gal-Gb4Cer <=> NORint. UDP-N-acetyl-D-galactosamine + IV4-alpha-Gal-Gb4Cer <=> UDP + NORint (R11379, EC 2.4.1.79). Catalysed by galactosylgalactosylglucosylceramide beta-D-acetylgalactosaminyltransferase: 129703687.
Lactosylceramide <=> iGb3-Cer. UDP-D-galactose + Lactosylceramide <=> UDP + iGb3-Cer (R11320, EC 2.4.1.87). Catalysed by alpha-1,3-galactosyltransferase 2: 129711445.
GM3 <=> GM2. UDP-N-acetyl-D-galactosamine + GM3 <=> UDP + GM2 (R05939, EC 2.4.1.92). Catalysed by (N-Acetylneuraminyl)-galactosylglucosylceramide N-acetylgalactosaminyltransferase: 129714719, b4galnt1b (129714721).
GM1 <=> GD1a. CMP-N-acetylneuraminate + GM1 <=> CMP + GD1a (R05942, EC 2.4.3.2). Catalysed by beta-galactoside alpha-2,3-sialyltransferase (sialyltransferase 4A): 129696200, 129696201; beta-galactoside alpha-2,3-sialyltransferase (sialyltransferase 4B): st3gal2.
GD1a <=> GT1a. CMP-N-acetylneuraminate + GD1a <=> CMP + GT1a (R05943, EC 2.4.3.-). Catalysed by alpha-N-acetyl-neuraminate alpha-2,8-sialyltransferase (sialyltransferase 8E): st8sia5.
GM2 <=> GM1. GM1 + H2O <=> GM2 + D-Galactose (R06010, EC 3.2.1.23). Catalysed by beta-galactosidase: 129710798.
GM3 <=> GM2. GM2 + H2O <=> GM3 + N-Acetyl-D-galactosamine (R06004, EC 3.2.1.52). Catalysed by hexosaminidase: hexb.
GD3 <=> GD2. UDP-N-acetyl-D-galactosamine + GD3 <=> UDP + GD2 (R05946, EC 2.4.1.92). Catalysed by (N-Acetylneuraminyl)-galactosylglucosylceramide N-acetylgalactosaminyltransferase: 129714719, b4galnt1b.
GD1b <=> GT1b. CMP-N-acetylneuraminate + GD1b <=> CMP + GT1b (R05949, EC 2.4.3.2). Catalysed by beta-galactoside alpha-2,3-sialyltransferase (sialyltransferase 4A): 129696200, 129696201; beta-galactoside alpha-2,3-sialyltransferase (sialyltransferase 4B): st3gal2.
GT1b <=> GQ1b. CMP-N-acetylneuraminate + GT1b <=> CMP + GQ1b (R05950, EC 2.4.99.-). Catalysed by alpha-N-acetyl-neuraminate alpha-2,8-sialyltransferase (sialyltransferase 8E): st8sia5.
GT3 <=> GT2. UDP-N-acetyl-D-galactosamine + GT3 <=> UDP + GT2 (R05952, EC 2.4.1.92). Catalysed by (N-Acetylneuraminyl)-galactosylglucosylceramide N-acetylgalactosaminyltransferase: 129714719, b4galnt1b.
Choline phosphate <=> Choline. Choline phosphate + H2O <=> Choline + Orthophosphate (R06871, EC 3.1.3.75). Catalysed by phosphoethanolamine/phosphocholine phosphatase: 129710375.
Phosphatidylethanolamine <=> Phosphatidate. Phosphatidylethanolamine + H2O <=> Ethanolamine + Phosphatidate (R02051, EC 3.1.4.4). Catalysed by phospholipase D1/2: 129703416; phospholipase D3/4: 129700291, pld3, 129715505.
Phosphatidylethanolamine <=> Phosphatidylserine. Phosphatidylethanolamine + L-Serine <=> Phosphatidylserine + Ethanolamine (R07376, EC 2.7.8.29). Catalysed by phosphatidylserine synthase 2: ptdss2 (129705852).
CDP-diacylglycerol <=> Phosphatidylglycerophosphate. CDP-diacylglycerol + sn-Glycerol 3-phosphate <=> CMP + Phosphatidylglycerophosphate (R01801, EC 2.7.8.5). Catalysed by CDP-diacylglycerol---glycerol-3-phosphate 3-phosphatidyltransferase: 129708238.
CDP-diacylglycerol + Phosphatidylglycerol <=> Cardiolipin. Phosphatidylglycerol + CDP-diacylglycerol <=> Cardiolipin + CMP (R02030, EC 2.7.8.41). Catalysed by cardiolipin synthase (CMP-forming): crls1 (129699295).
D-Glucose 6-phosphate <=> D-Glucose. ATP + D-Glucose <=> ADP + D-Glucose 6-phosphate (R00299, EC 2.7.1.1, 2.7.1.2). Catalysed by hexokinase: 129704285, hk1, hk2; glucokinase: gck.
D-Glucose 6-phosphate <=> D-Glucose. D-Glucose 6-phosphate + H2O <=> D-Glucose + Orthophosphate (R00303, EC 3.1.3.9). Catalysed by glucose-6-phosphatase: 129710274, 129710275, 129710276, g6pc3.
D-Glucose 6-phosphate <=> D-Fructose 6-phosphate (R00771, EC 5.3.1.9). Catalysed by glucose-6-phosphate isomerase: 129705288.
D-Glucose 6-phosphate <=> 1D-myo-Inositol 3-phosphate (R07324, EC 5.5.1.4). Catalysed by myo-inositol-1-phosphate synthase: 129711047.
D-Ornithine <=> 5-Amino-2-oxopentanoic acid. D-Ornithine + H2O + Oxygen <=> 5-Amino-2-oxopentanoic acid + Ammonia + Hydrogen peroxide (R02457, EC 1.4.3.3). Catalysed by D-amino-acid oxidase: 129709175.
Lactosylceramide <=> Glucosylceramide. Lactosylceramide + H2O <=> Glucosylceramide + D-Galactose (R03355, EC 3.2.1.23). Catalysed by beta-galactosidase: 129710798.
Lactosylceramide <=> GA2. UDP-N-acetyl-D-galactosamine + Lactosylceramide <=> UDP + GA2 (R05938, EC 2.4.1.92). Catalysed by (N-Acetylneuraminyl)-galactosylglucosylceramide N-acetylgalactosaminyltransferase: 129714719, b4galnt1b.
Asialo-GM1 <=> GM1b. CMP-N-acetylneuraminate + Asialo-GM1 <=> CMP + GM1b (R05957, EC 2.4.3.2). Catalysed by beta-galactoside alpha-2,3-sialyltransferase (sialyltransferase 4A): 129696200, 129696201; beta-galactoside alpha-2,3-sialyltransferase (sialyltransferase 4B): st3gal2.
GM1b <=> GD1c. CMP-N-acetylneuraminate + GM1b <=> CMP + GD1c (R05958). Catalysed by alpha-N-acetyl-neuraminate alpha-2,8-sialyltransferase (sialyltransferase 8E): st8sia5.
Lactosylceramide <=> Lactosylceramide sulfate. 3'-Phosphoadenylyl sulfate + Lactosylceramide <=> Adenosine 3',5'-bisphosphate + Lactosylceramide sulfate (R12960, EC 2.8.2.11). Catalysed by galactosylceramide sulfotransferase: 129694012, gal3st1a.
Lactosylceramide sulfate <=> Gangliotriaosylceramide-II3 sulfate. UDP-N-acetyl-D-galactosamine + Lactosylceramide sulfate <=> UDP + Gangliotriaosylceramide-II3 sulfate (R12962, EC 2.4.1.92). Catalysed by (N-Acetylneuraminyl)-galactosylglucosylceramide N-acetylgalactosaminyltransferase: 129714719, b4galnt1b.
Lactosylceramide sulfate <=> Gangliotriaosylceramide-II3 sulfate. Gangliotriaosylceramide-II3 sulfate + H2O <=> Lactosylceramide sulfate + N-Acetyl-D-galactosamine (R12963, EC 3.2.1.52). Catalysed by hexosaminidase: hexb.
Lactosylceramide <=> Lactosylceramide sulfate. Lactosylceramide sulfate + H2O <=> Lactosylceramide + Sulfate (R12961, EC 3.1.6.8). Catalysed by arylsulfatase A: 129707864, 129708056.
Glutathione <=> Cys-Gly. Glutathione + H2O <=> Cys-Gly + L-Glutamate (R00494, EC 3.4.19.13). Catalysed by gamma-glutamyltranspeptidase / glutathione hydrolase: si:ch73-337l15.2 (129695290), 129703341, 129707278; gamma-glutamyltranspeptidase / glutathione hydrolase / leukotriene-C4 hydrolase: ggt1a (129709502), 129709503, 129709878.
Cys-Gly <=> Glycine + L-Cysteine. Cys-Gly + H2O <=> L-Cysteine + Glycine (R00899, EC 3.4.11.1, 3.4.11.2). Catalysed by leucyl aminopeptidase: zgc:152830 (129713183); aminopeptidase N: 129712693; cytosol aminopeptidase: lap3 (129699008).
Glutathione <=> (5-L-Glutamyl)-L-amino acid. Glutathione + L-Amino acid <=> Cys-Gly + (5-L-Glutamyl)-L-amino acid (R01262, EC 2.3.2.2). Catalysed by gamma-glutamyltranspeptidase / glutathione hydrolase: si:ch73-337l15.2, 129703341, 129707278; gamma-glutamyltranspeptidase / glutathione hydrolase / leukotriene-C4 hydrolase: ggt1a, 129709503, 129709878.
(5-L-Glutamyl)-L-amino acid <=> 5-Oxoproline. (5-L-Glutamyl)-L-amino acid <=> 5-Oxoproline + L-Amino acid (R03749, EC 4.3.2.9). Catalysed by gamma-glutamylcyclotransferase: 129708985.
Glutathione <=> R-S-Glutathione. RX + Glutathione <=> Halide + R-S-Glutathione (R03522, EC 2.5.1.18). Catalysed by glutathione S-transferase: gsta.1 (129697534), mgst3a (129701199), 129704190, 129704685, 129705208, 129705260, 129707697, 129708897, gstt2 (129709205), 129709508, 129709509, 129709510, mgst3b (129709768); prostaglandin-H2 D-isomerase / glutathione transferase: 129700792; glutathione S-transferase P: 129705462; glutathione transferase: lancl1 (129698854).
R-S-Glutathione <=> R-S-Cysteinylglycine. R-S-Glutathione + H2O <=> R-S-Cysteinylglycine + L-Glutamate (R03916, EC 2.3.2.2). Catalysed by gamma-glutamyltranspeptidase / glutathione hydrolase: si:ch73-337l15.2, 129703341, 129707278; gamma-glutamyltranspeptidase / glutathione hydrolase / leukotriene-C4 hydrolase: ggt1a, 129709503, 129709878.
R-S-Cysteinylglycine <=> S-Substituted L-cysteine. R-S-Cysteinylglycine + H2O <=> S-Substituted L-cysteine + Glycine (R04951, EC 3.4.11.1, 3.4.11.2). Catalysed by leucyl aminopeptidase: zgc:152830; aminopeptidase N: 129712693; cytosol aminopeptidase: lap3.
S-Substituted L-cysteine <=> S-Substituted N-acetyl-L-cysteine. Acetyl-CoA + S-Substituted L-cysteine <=> CoA + S-Substituted N-acetyl-L-cysteine (R04950, EC 2.3.1.80). Catalysed by N-acetyltransferase 8: 129694188, 129715937, 129716276.
Glutathione <=> 5-Oxoproline + Cys-Gly. Glutathione <=> Cys-Gly + 5-Oxoproline (R11861, EC 4.3.2.7). Catalysed by glutathione-specific gamma-glutamylcyclotransferase: chac2 (129699764).
Glutathione disulfide <=> Glutathione. Hydrogen peroxide + 2 Glutathione <=> Glutathione disulfide + 2 H2O (R00274, EC 1.11.1.9). Catalysed by glutathione peroxidase: 129696401, 129700361, gpx7 (129700923), gpx3 (129701559), 129704723, 129704724.
Glutathione disulfide <=> Glutathione. Lipid hydroperoxide + 2 Glutathione <=> Lipid + Glutathione disulfide + 2 H2O (R03167, EC 1.11.1.12). Catalysed by phospholipid-hydroperoxide glutathione peroxidase: 129711308.
Glutathione disulfide <=> Glutathione. 2 Glutathione + ROOH <=> Glutathione disulfide + H2O + ROH (R12578, EC 1.11.1.27). Catalysed by peroxiredoxin 6: 129694262, 129715104.
Lc4Cer <=> 3'-isoLM1. CMP-N-acetylneuraminate + Lc4Cer <=> CMP + 3'-isoLM1 (R06153, EC 2.4.3.6). Catalysed by N-acetyllactosaminide alpha-2,3-sialyltransferase (sialyltransferase 6): 129700815; beta-galactoside alpha-2,3-sialyltransferase (sialyltransferase 4C): 129712453, 129712455.
Lc4Cer <=> IV2Fuc-Lc4Cer. GDP-L-fucose + Lc4Cer <=> GDP + IV2Fuc-Lc4Cer (R06156, EC 2.4.1.69). Catalysed by galactoside 2-L-fucosyltransferase 1/2: 129707910, 129710321.
(Gal)3 (Glc)1 (GlcNAc)1 (Cer)1 <=> Type IB glycolipid. GDP-L-fucose + G00038 <=> GDP + Type IB glycolipid (R06170, EC 2.4.1.69). Catalysed by galactoside 2-L-fucosyltransferase 1/2: 129707910, 129710321.
Paragloboside <=> nLc5Cer. UDP-N-acetyl-D-glucosamine + Paragloboside <=> UDP + nLc5Cer (R05975, EC 2.4.1.149). Catalysed by N-acetyllactosaminide beta-1,3-N-acetylglucosaminyltransferase: b3gnt2b (129699256); beta-1,3-N-acetylglucosaminyltransferase 3: 129711209, 129716043; beta-1,3-N-acetylglucosaminyltransferase 4: 129709390.
nLc5Cer <=> nLc6Cer. UDP-D-galactose + nLc5Cer <=> UDP + nLc6Cer (R06033, EC 2.4.1.-). Catalysed by beta-1,4-galactosyltransferase 1: 129695578; beta-1,4-galactosyltransferase 3: 129698251, b4galt3; beta-1,4-galactosyltransferase 4: b4galt4.
nLc6Cer <=> (Gal)3 (Glc)1 (GlcNAc)3 (Cer)1. UDP-N-acetyl-D-glucosamine + nLc6Cer <=> UDP + G00077 (R06189, EC 2.4.1.150). Catalysed by N-acetyllactosaminide beta-1,6-N-acetylglucosaminyltransferase: 129708625.
IV3Gala-nLc4-Cer <=> Type II B antigen. GDP-L-fucose + IV3Gala-nLc4-Cer <=> GDP + Type II B antigen (R06027, EC 2.4.1.-). Catalysed by galactoside 2-L-fucosyltransferase 1/2: 129707910, 129710321.
Paragloboside <=> IV2Fuc-nLc4Cer. GDP-L-fucose + Paragloboside <=> GDP + IV2Fuc-nLc4Cer (R06024, EC 2.4.1.69). Catalysed by galactoside 2-L-fucosyltransferase 1/2: 129707910, 129710321.
IV2Fuc-nLc4Cer <=> III3,IV2Fuc-nLc4Cer. GDP-L-fucose + IV2Fuc-nLc4Cer <=> GDP + III3,IV2Fuc-nLc4Cer (R06095, EC 2.4.1.152, 2.4.1.-). Catalysed by 4-galactosyl-N-acetylglucosaminide 3-alpha-L-fucosyltransferase: 129697368, 129697369; galactoside alpha-1,3-fucosyltransferase 4: 129698268.
Paragloboside <=> III3Fuc-nLc4Cer. GDP-L-fucose + Paragloboside <=> GDP + III3Fuc-nLc4Cer (R06025, EC 2.4.1.152, 2.4.1.-). Catalysed by 4-galactosyl-N-acetylglucosaminide 3-alpha-L-fucosyltransferase: 129697368, 129697369; galactoside alpha-1,3-fucosyltransferase 4: 129698268.
Paragloboside <=> PX2. UDP-N-acetyl-D-galactosamine + Paragloboside <=> UDP + PX2 (R11378, EC 2.4.1.79). Catalysed by galactosylgalactosylglucosylceramide beta-D-acetylgalactosaminyltransferase: 129703687.
Dolichyl diphosphate <=> Dolichyl phosphate. Dolichyl diphosphate + H2O <=> Dolichyl phosphate + Orthophosphate (R01004, EC 3.6.1.43). Catalysed by dolichyldiphosphatase: dolpp1 (129712075).
Peptide <=> L-Proline. Peptide + H2O <=> L-Proline + Peptide (R00135, EC 3.4.11.5). Catalysed by cytosol aminopeptidase: lap3.
Pyridoxal <=> Pyridoxal phosphate. Pyridoxal phosphate + H2O <=> Pyridoxal + Orthophosphate (R00173, EC 3.1.3.74). Catalysed by pyridoxal phosphatase: 129693470; pyridoxal phosphate phosphatase PHOSPHO2: phospho2.
P1,P3-Bis(5'-adenosyl) triphosphate <=> ADP. P1,P3-Bis(5'-adenosyl) triphosphate + H2O <=> ADP + AMP (R00187, EC 3.6.1.29). Catalysed by bis(5'-adenosyl)-triphosphatase: fhit (129704479); ectonucleotide pyrophosphatase/phosphodiesterase family member 4: enpp4 (129697226).
4-Hydroxy-2-oxoglutarate <=> Glyoxylate. 4-Hydroxy-2-oxoglutarate <=> Pyruvate + Glyoxylate (R00470, EC 4.1.3.16). Catalysed by 4-hydroxy-2-oxoglutarate aldolase: hoga1.
L-Asparagine <=> L-Aspartate. ATP + L-Aspartate + L-Glutamine + H2O <=> AMP + Diphosphate + L-Asparagine + L-Glutamate (R00578, EC 6.3.5.4). Catalysed by asparagine synthase (glutamine-hydrolysing): asns (129713323).
ITP <=> IDP. ITP + H2O <=> IDP + Orthophosphate (R00719, EC 3.6.1.5). Catalysed by apyrase: entpd3, entpd1.
IDP <=> IMP. IDP + H2O <=> IMP + Orthophosphate (R00961, EC 3.6.1.5, 3.6.1.6, 3.6.1.64). Catalysed by apyrase: entpd3, entpd1; ectonucleoside triphosphate diphosphohydrolase 5/6: entpd6, entpd5a; soluble calcium-activated nucleotidase 1: 129708247; ectonucleoside triphosphate diphosphohydrolase 4: entpd4; U8 snoRNA-decapping enzyme: zgc:103759 (129694063).
ITP <=> IMP. ITP + H2O <=> IMP + Diphosphate (R00720, EC 3.6.1.66). Catalysed by XTP/dITP diphosphohydrolase: itpa.
ITP <=> IDP. ATP + IDP <=> ADP + ITP (R00722, EC 2.7.4.6). Catalysed by nucleoside-diphosphate kinase: nme6, nme7, nme4, 129707050, 129708474; adenylate/nucleoside-diphosphate kinase: ak9.
Ethanol <=> Acetaldehyde. Ethanol + NADP+ <=> Acetaldehyde + NADPH + H+ (R00746, EC 1.1.1.2). Catalysed by alcohol dehydrogenase (NADP+): akr1a1a, akr1a1b.
Ethanol <=> Acetaldehyde. Ethanol + NAD+ <=> Acetaldehyde + NADH + H+ (R00754, EC 1.1.1.1). Catalysed by S-(hydroxymethyl)glutathione dehydrogenase / alcohol dehydrogenase: 129700691.
D-Sorbitol <=> D-Fructose. D-Sorbitol + NAD+ <=> D-Fructose + NADH + H+ (R00875, EC 1.1.1.14). Catalysed by L-iditol 2-dehydrogenase: 129713462, 129713463, 129713464, 129713465, 129713470.
P1,P4-Bis(5'-uridyl) tetraphosphate <=> UTP. P1,P4-Bis(5'-uridyl) tetraphosphate + H2O <=> UTP + UMP (R00969, EC 3.6.1.17). Catalysed by bis(5'-nucleosidyl)-tetraphosphatase: nudt2.
Dolichyl phosphate D-mannose <=> GDP-mannose + Dolichyl phosphate. GDP-mannose + Dolichyl phosphate <=> GDP + Dolichyl phosphate D-mannose (R01009, EC 2.4.1.83). Catalysed by dolichol-phosphate mannosyltransferase: dpm1 (129707440); dolichol phosphate-mannose biosynthesis regulatory protein: dpm2; dolichol-phosphate mannosyltransferase subunit 3: dpm3 (129715763).
D-Ribose <=> D-Ribose 5-phosphate. ATP + D-Ribose <=> ADP + D-Ribose 5-phosphate (R01051, EC 2.7.1.15). Catalysed by ribokinase: rbks (129694336).
ADP-ribose <=> D-Ribose 5-phosphate. ADP-ribose + H2O <=> AMP + D-Ribose 5-phosphate (R01054, EC 3.6.1.13, 3.6.1.53). Catalysed by manganese-dependent ADP-ribose/CDP-alcohol diphosphatase: adprm (129708126); ADP-ribose diphosphatase / 8-oxo-dGDP phosphatase / ADP-D-ribose pyrophosphorylase: nudt5 (129707959); ADP-ribose diphosphatase: 129706827, 129709107.
Histamine <=> L-Histidine. L-Histidine <=> Histamine + CO2 (R01167, EC 4.1.1.22). Catalysed by histidine decarboxylase: hdc (129712678).
P1,P4-Bis(5'-guanosyl) tetraphosphate <=> GTP. P1,P4-Bis(5'-guanosyl) tetraphosphate + H2O <=> GTP + GMP (R01232, EC 3.6.1.17). Catalysed by bis(5'-nucleosidyl)-tetraphosphatase: nudt2.
2-Oxosuccinamate <=> Oxaloacetate. 2-Oxosuccinamate + H2O <=> Oxaloacetate + Ammonia (R00348, EC 3.5.1.3). Catalysed by omega-amidase: nit2.
Acyl-[acyl-carrier protein] <=> trans-2,3-Dehydroacyl-[acyl-carrier protein]. Acyl-[acyl-carrier protein] + NADP+ <=> trans-2,3-Dehydroacyl-[acyl-carrier protein] + NADPH + H+ (R01404, EC 1.3.1.-). Catalysed by fatty acid synthase, animal type: fasn; mitochondrial enoyl-[acyl-carrier protein] reductase / trans-2-enoyl-CoA reductase: mecr.
D-Xylose <=> D-Xylonolactone. D-Xylose + NADP+ <=> D-Xylonolactone + NADPH + H+ (R01430, EC 1.1.1.179). Catalysed by dihydrodiol dehydrogenase / D-xylose 1-dehydrogenase (NADP): 129713835.
Cob(I)alamin <=> Cobamide coenzyme. ATP + Cob(I)alamin <=> Triphosphate + Cobamide coenzyme (R01492, EC 2.5.1.17). Catalysed by cob(I)alamin adenosyltransferase: mmab.
Deoxycytidine <=> dCMP. dCMP + H2O <=> Deoxycytidine + Orthophosphate (R01664, EC 3.1.3.5, 3.1.3.89). Catalysed by 5'-nucleotidase: 129696883, 129697153, 129697154, nt5c2a, 129705745, 129706993, 129713156; 5'-deoxynucleotidase: hddc2; 5'-nucleotidase: nt5e.
Deoxycytidine <=> dCMP. ATP + Deoxycytidine <=> ADP + dCMP (R01666, EC 2.7.1.74). Catalysed by deoxycitidine/deoxyadenosine/deoxyguanosine kinase: zgc:110540, 129713328.
Butanoic acid <=> Butanoyl-CoA. ATP + Butanoic acid + CoA <=> AMP + Diphosphate + Butanoyl-CoA (R01176, EC 6.2.1.2). Catalysed by medium-chain acyl-CoA synthetase: acsm3 (129706989).
Pyridoxal <=> Pyridoxamine. Pyridoxamine + H2O + Oxygen <=> Pyridoxal + Ammonia + Hydrogen peroxide (R01710, EC 1.4.3.5). Catalysed by pyridoxamine 5'-phosphate oxidase: pnpo.
Pyridoxal <=> Pyridoxine. Pyridoxine + Oxygen <=> Pyridoxal + Hydrogen peroxide (R01711, EC 1.4.3.5). Catalysed by pyridoxamine 5'-phosphate oxidase: pnpo.
(R)-S-Lactoylglutathione <=> (R)-Lactate. (R)-S-Lactoylglutathione + H2O <=> Glutathione + (R)-Lactate (R01736, EC 3.1.2.6). Catalysed by hydroxyacylglutathione hydrolase: hagh (129706694).
Sedoheptulose <=> Sedoheptulose 7-phosphate. ATP + Sedoheptulose <=> ADP + Sedoheptulose 7-phosphate (R01844, EC 2.7.1.14). Catalysed by sedoheptulokinase: shpk (129710600).
D-Glucosamine <=> D-Glucosamine 6-phosphate. ATP + D-Glucosamine <=> ADP + D-Glucosamine 6-phosphate (R01961, EC 2.7.1.1). Catalysed by hexokinase: 129704285, hk1, hk2.
Histamine <=> Imidazole-4-acetaldehyde. Histamine + Oxygen + H2O <=> Imidazole-4-acetaldehyde + Ammonia + Hydrogen peroxide (R02150, EC 1.4.3.22). Catalysed by diamine oxidase: aoc1.
Imidazole-4-acetaldehyde <=> Imidazole-4-acetate. Imidazole-4-acetaldehyde + NAD+ + H2O <=> Imidazole-4-acetate + NADH + H+ (R04065, EC 1.2.1.3). Catalysed by aldehyde dehydrogenase (NAD+): 129709155, 129710558, 129710561, 129713971; aldehyde dehydrogenase family 9 member A1: aldh9a1a.1; aldehyde dehydrogenase family 7 member A1: aldh7a1.
N-Methylhistamine <=> Methylimidazole acetaldehyde. N-Methylhistamine + H2O + Oxygen <=> Methylimidazole acetaldehyde + Ammonia + Hydrogen peroxide (R04674, EC 1.4.3.22, 1.4.3.4). Catalysed by monoamine oxidase: 129702194, maoa; diamine oxidase: aoc1.
5alpha-Pregnane-3,20-dione <=> Progesterone. 5alpha-Pregnane-3,20-dione + NADP+ <=> Progesterone + NADPH + H+ (R02208, EC 1.3.1.22). Catalysed by 3-oxo-5-alpha-steroid 4-dehydrogenase 1: srd5a1; 3-oxo-5-alpha-steroid 4-dehydrogenase 2: 129699474, 129699475; 3-oxo-5-alpha-steroid 4-dehydrogenase 3 / polyprenol reductase: srd5a3.
Prostaglandin H2 <=> Prostaglandin G2. Prostaglandin H2 + Acceptor + H2O <=> Prostaglandin G2 + Reduced acceptor (R00073, EC 1.14.99.1). Catalysed by prostaglandin-endoperoxide synthase 1: 129711900; prostaglandin-endoperoxide synthase 2: ptgs2b (129701124).
Prostaglandin G2 <=> Arachidonate. Arachidonate + 2 Oxygen <=> Prostaglandin G2 (R01590, EC 1.14.99.1). Catalysed by prostaglandin-endoperoxide synthase 1: 129711900; prostaglandin-endoperoxide synthase 2: ptgs2b.
Arachidonate <=> Phosphatidylcholine. Phosphatidylcholine + H2O <=> 1-Acyl-sn-glycero-3-phosphocholine + Arachidonate (R01317, EC 3.1.1.4). Catalysed by secretory phospholipase A2: 129695135, pla2g12a, 129705924, 129706723, pla2g10, 129709119, 129709120, 129709121, 129709122, pla2g3, 129709284, 129709285, 129709286, 129709548, 129710847, 129712932, pla2g12b, 129715671; cytosolic phospholipase A2: 129700513, 129701123; calcium-independent phospholipase A2: pla2g6; HRAS-like suppressor 3: 129694785, 129694787, 129694788.
12(S)-HPETE <=> Hepoxilin A3 (R07039, EC 5.4.4.7). Catalysed by hydroperoxy icosatetraenoate dehydratase/isomerase: 129693449, 129694912, 129715533, 129716169.
12(S)-HPETE <=> Hepoxilin B3 (R07040, EC 5.4.4.7). Catalysed by hydroperoxy icosatetraenoate dehydratase/isomerase: 129693449, 129694912, 129715533, 129716169.
Arachidonate <=> 14,15-EET. Arachidonate + Oxygen + NADPH + H+ <=> 14,15-EET + NADP+ + H2O (R07048, EC 1.14.14.1). Catalysed by cytochrome P450 family 2 subfamily C: 129714142, 129714143; cytochrome P450 family 2 subfamily J: 129700975.
Arachidonate <=> 11,12-EET. Arachidonate + Oxygen + NADPH + H+ <=> 11,12-EET + NADP+ + H2O (R07050, EC 1.14.14.1). Catalysed by cytochrome P450 family 2 subfamily C: 129714142, 129714143; cytochrome P450 family 2 subfamily J: 129700975.
Arachidonate <=> 8,9-EET. Arachidonate + Oxygen + NADPH + H+ <=> 8,9-EET + NADP+ + H2O (R07051, EC 1.14.14.1). Catalysed by cytochrome P450 family 2 subfamily C: 129714142, 129714143; cytochrome P450 family 2 subfamily J: 129700975.
Arachidonate <=> 5,6-EET. Arachidonate + Oxygen + NADPH + H+ <=> 5,6-EET + NADP+ + H2O (R07052, EC 1.14.14.1). Catalysed by cytochrome P450 family 2 subfamily C: 129714142, 129714143; cytochrome P450 family 2 subfamily J: 129700975.
Prostaglandin H2 <=> Prostaglandin I2 (R02267, EC 5.3.99.4). Catalysed by prostacyclin synthase: ptgis (129707500).
Prostaglandin D2 <=> Prostaglandin H2. Prostaglandin H2 <=> Prostaglandin D2 (R02266, EC 5.3.99.2). Catalysed by prostaglandin-H2 D-isomerase: 129712032; prostaglandin-H2 D-isomerase / glutathione transferase: 129700792.
Nicotinamide-beta-riboside <=> Nicotinamide. Nicotinamide-beta-riboside + Orthophosphate <=> Nicotinamide + alpha-D-Ribose 1-phosphate (R02294, EC 2.4.2.1). Catalysed by purine-nucleoside phosphorylase: pnp6, pnp4a.
Nicotinamide-beta-riboside <=> Nicotinamide D-ribonucleotide. Nicotinamide D-ribonucleotide + H2O <=> Nicotinamide-beta-riboside + Orthophosphate (R02323, EC 3.1.3.5). Catalysed by 5'-nucleotidase: 129696883, 129697153, 129697154, nt5c2a, 129705745, 129706993, 129713156; 5'-nucleotidase: nt5e.
Nicotinamide D-ribonucleotide <=> NAD+. NAD+ + H2O <=> AMP + Nicotinamide D-ribonucleotide (R00103, EC 3.6.1.22, 3.6.1.9). Catalysed by ectonucleotide pyrophosphatase/phosphodiesterase family member 1/3: 129697252, 129697253, 129697254; NAD+ diphosphatase: nudt12, nudt13.
Nicotinamide D-ribonucleotide <=> NAD+. ATP + Nicotinamide D-ribonucleotide <=> Diphosphate + NAD+ (R00137, EC 2.7.7.1, 2.7.7.18). Catalysed by nicotinamide mononucleotide adenylyltransferase: nmnat2.
Nicotinamide D-ribonucleotide <=> Nicotinamide. Nicotinamide D-ribonucleotide + Diphosphate <=> Nicotinamide + 5-Phospho-alpha-D-ribose 1-diphosphate (R01271, EC 2.4.2.12). Catalysed by nicotinamide phosphoribosyltransferase: nampt2 (129704485), nampt1 (129706206).
Nicotinamide-beta-riboside <=> Nicotinamide D-ribonucleotide. ATP + Nicotinamide-beta-riboside <=> ADP + Nicotinamide D-ribonucleotide (R02324, EC 2.7.1.22). Catalysed by nicotinamide/nicotinate riboside kinase: mibp.
Bilirubin <=> Bilirubin beta-diglucuronide. 2 UDP-glucuronate + Bilirubin <=> 2 UDP + Bilirubin beta-diglucuronide (R02389, EC 2.4.1.17). Catalysed by glucuronosyltransferase: 129695342, 129698935, 129698936, 129698937, 129705278, 129705279, 129705280, 129712786, 129712787, 129712788, 129712789, 129712791, 129712792, 129712795, 129712796, 129712797, 129712799, 129712800, 129712802, 129712803, 129712804, 129712805, 129712806.
Bilirubin <=> Biliverdin. Bilirubin + NAD+ <=> Biliverdin + NADH + H+ (R02391, EC 1.3.1.24). Catalysed by biliverdin reductase: blvra (129710086); biliverdin reductase / flavin reductase: blvrb (129714249).
Bilirubin <=> Biliverdin. Bilirubin + NADP+ <=> Biliverdin + NADPH + H+ (R02393, EC 1.3.1.24). Catalysed by biliverdin reductase: blvra; biliverdin reductase / flavin reductase: blvrb.
Cysteamine <=> Hypotaurine. Cysteamine + Oxygen <=> Hypotaurine (R02467, EC 1.13.11.19). Catalysed by cysteamine dioxygenase: adoa (129704226).
Deoxycytidine <=> Deoxyuridine. Deoxycytidine + H2O <=> Deoxyuridine + Ammonia (R02485, EC 3.5.4.5). Catalysed by cytidine deaminase: 129713846; cytidine deaminase: cdadc1.
Deoxyuridine <=> dUMP. ATP + Deoxyuridine <=> ADP + dUMP (R02099, EC 2.7.1.21). Catalysed by thymidine kinase: tk2, tk1.
Deoxyuridine <=> dUMP. dUMP + H2O <=> Deoxyuridine + Orthophosphate (R02102, EC 3.1.3.5, 3.1.3.89). Catalysed by 5'-nucleotidase: 129696883, 129697153, 129697154, nt5c2a, 129705745, 129706993, 129713156; 5'-deoxynucleotidase: hddc2; 5'-nucleotidase: nt5e.
Deoxyuridine <=> Uracil. Deoxyuridine + Orthophosphate <=> Uracil + 2-Deoxy-D-ribose 1-phosphate (R02484, EC 2.4.2.3, 2.4.2.4, 2.4.2.1). Catalysed by uridine phosphorylase: upp2, 129706469; thymidine phosphorylase: tymp; purine-nucleoside phosphorylase: pnp6, pnp4a.
(R)-Lactaldehyde <=> Methylglyoxal. (R)-Lactaldehyde + NAD+ <=> Methylglyoxal + NADH + H+ (R02527, EC 1.1.1.79). Catalysed by glyoxylate/hydroxypyruvate reductase: 129695609, 129695610.
(R)-S-Lactoylglutathione <=> Methylglyoxal. (R)-S-Lactoylglutathione <=> Glutathione + Methylglyoxal (R02530, EC 4.4.1.5). Catalysed by lactoylglutathione lyase: glo1 (129697492).
Prostaglandin F2alpha <=> Prostaglandin E2. Prostaglandin F2alpha + NADP+ <=> Prostaglandin E2 + NADPH + H+ (R02581, EC 1.1.1.184, 1.1.1.189). Catalysed by carbonyl reductase 1: 129703025, 129703026, 129703027.
Prostaglandin E2 <=> Prostaglandin H2. Prostaglandin H2 <=> Prostaglandin E2 (R02265, EC 5.3.99.3). Catalysed by microsomal prostaglandin-E synthase 2: ptgesl (129712054); microsomal prostaglandin-E synthase 1: ptges (129712022); cytosolic prostaglandin-E synthase: 129714760.
N-Trimethyl-2-aminoethylphosphonate <=> CMP-N-trimethyl-2-aminoethylphosphonate. CTP + N-Trimethyl-2-aminoethylphosphonate <=> Diphosphate + CMP-N-trimethyl-2-aminoethylphosphonate (R02590, EC 2.7.7.15). Catalysed by choline-phosphate cytidylyltransferase: 129702658, 129703409.
CMP-N-trimethyl-2-aminoethylphosphonate <=> Diacylglyceryl-N-trimethyl-2-aminoethylphosphonate. CMP-N-trimethyl-2-aminoethylphosphonate + 1,2-Diacyl-sn-glycerol <=> CMP + Diacylglyceryl-N-trimethyl-2-aminoethylphosphonate (R04922, EC 2.7.8.2). Catalysed by diacylglycerol cholinephosphotransferase: chpt1; choline/ethanolamine phosphotransferase: 129708777.
